Galactose metabolism in Staphylococcus aureus M1450
Subsystem of AGORA2 Staphylococcus aureus M1450, a genome-scale metabolic model of Staphylococcus aureus M1450, version 2.01. It holds 9 reactions and 6 genes.

reaction | equation | compartment | EC | gene rule | PMID
6-phospho-beta-galactosidase | H2O + Lactose 6-phosphate <=> 6-Phospho-D-galactose + D-glucose | cytosol | 3.2.1.85 | - | -
6-phospho-beta-galactosidase | H2O + Lactose 6-phosphate <=> 6-Phospho-D-galactose + beta D-glucose | cytosol | 3.2.1.85 | U95_RS12595 | -
galactose-6-phosphate isomerase | 6-Phospho-D-galactose <=> D-Tagatose 6-phosphate | cytosol | 5.3.1.26 | - | -
Galactitol-1-phosphate dehydrogenase | Galactitol 1-phosphate + NAD+ <=> H+ + NADH + D-Tagatose 6-phosphate | cytosol | 1.1.1.251 | U95_RS16315 | -
Galactokinase | ATP + D-Galactose => ADP + D-galactopyranose 1-phosphate + H+ | cytosol | 2.7.1.6 | - | -
UDPglucose-Hexose-1-Phosphate Uridylyltransferase | D-galactopyranose 1-phosphate + UDPglucose <=> D-Glucose 1-phosphate + UDP-D-galactose(2-) | cytosol | 2.7.7.12 | - | -
UTP-Glucose-1-Phosphate Uridylyltransferase | D-Glucose 1-phosphate + H+ + UTP <=> Diphosphate + UDPglucose | cytosol | 2.7.7.9 | U95_RS14090 | -
UDPglucose 4-Epimerase | UDPglucose <=> UDP-D-galactose(2-) | cytosol | 5.1.3.2 | U95_RS15725 or U95_RS15900 | -
Tagatose-bisphosphate aldolase | D-Tagatose 1,6-biphosphate <=> Dihydroxyacetone phosphate + Glyceraldehyde 3-phosphate | cytosol | 4.1.2.40 | U95_RS12610 | -